One subsystem of KBase model GCF_000196275.1, a genome-scale metabolic model of Deinococcus geothermalis DSM 11300: 29 reactions and 16 genes.
The model file names no subsystems; reactions are grouped by the subsystem or pathway that their identifiers have in BiGG, VMH, KEGG or MetaCyc, so a group may be only a fragment of its pathway.

1. biotin-carboxyl-carrier-protein:carbon-dioxide ligase (ADP-forming), EC 6.3.4.14
   ATP + H2CO3 + Holo-[carboxylase] <-> ADP + Phosphate + H+ + Carboxybiotin-carboxyl-carrier protein  (cytosol)
   Genes: DGEO_RS05000 and DGEO_RS05005 and DGEO_RS13500
   KEGG R04385

2. Dodecanoyl-[acyl-carrier protein]:malonyl-CoA C-acyltransferase(decarboxylating, oxoacyl- and enoyl-reducing), EC 1.3.1.9, 2.3.1.86
   NADH + 2 H+ + (2E)-Dodecenoyl-[acp] -> NAD + Dodecanoyl-ACP  (cytosol)
   Genes: DGEO_RS03910
   KEGG R04724

3. dodecanoyl-[acyl-carrier-protein]:malonyl-[acyl-carrier-protein] C-acyltransferase (decarboxylating), EC 2.3.1.179, 2.3.1.180, 2.3.1.41
   Dodecanoyl-ACP + Malonyl-acyl-carrierprotein- -> CO2 + 3-oxotetradecanoyl-acp + ACP  (cytosol)
   Genes: DGEO_RS04855 and DGEO_RS04835
   KEGG R04726

4. (3R)-3-Hydroxytetradecanoyl-[acyl-carrier-protein]:NADP+ oxidoreductase, EC 1.1.1.100, 2.3.1.85, 2.3.1.86
   NADP + HMA <-> NADPH + 3-oxotetradecanoyl-acp  (cytosol)
   Genes: DGEO_RS00710 and DGEO_RS12590 and DGEO_RS06800 and DGEO_RS09325 and DGEO_RS00375 and DGEO_RS03140 and DGEO_RS04845
   KEGG R04566

5. [Acyl-carrier-protein] acetyltransferase
   CoA + H+ + hexadecanoyl-acp <-> Palmitoyl-CoA + ACP  (cytosol)
   Genes: DGEO_RS04840

6. Malonyl-CoA:[acyl-carrier-protein] S-malonyltransferase, EC 2.3.1.39, 2.3.1.85, 2.3.1.86
   H+ + Malonyl-CoA + ACP <-> CoA + Malonyl-acyl-carrierprotein-  (cytosol)
   Genes: DGEO_RS04840
   KEGG R01626

7. butyryl-[acyl-carrier protein]:malonyl-[acyl-carrier-protein] C-acyltransferase (decarboxylating), EC 2.3.1.179, 2.3.1.180, 2.3.1.41
   Butyryl-ACP + Malonyl-acyl-carrierprotein- -> CO2 + 3-Oxohexanoyl-[acp] + ACP  (cytosol)
   Genes: DGEO_RS04855 and DGEO_RS04835
   KEGG R04952

8. (3R)-3-Hydroxyhexanoyl-[acyl-carrier-protein]:NADP+ oxidoreductase, EC 1.1.1.100, 2.3.1.85, 2.3.1.86
   NADP + D-3-Hydroxyhexanoyl-[acp] <-> NADPH + 3-Oxohexanoyl-[acp]  (cytosol)
   Genes: DGEO_RS00710 and DGEO_RS12590 and DGEO_RS06800 and DGEO_RS09325 and DGEO_RS00375 and DGEO_RS03140 and DGEO_RS04845
   KEGG R04953

9. acetyl-CoA:[acyl-carrier-protein] S-acetyltransferase, EC 2.3.1.179, 2.3.1.180, 2.3.1.38
   Acetyl-CoA + ACP <-> CoA + Acetyl-ACP  (cytosol)
   Genes: DGEO_RS04855 and DGEO_RS04835
   KEGG R01624

10. Acyl-[acyl-carrier-protein]:malonyl-[acyl-carrier-protein] C-acyltransferase (decarboxylating), EC 2.3.1.179, 2.3.1.180, 2.3.1.41
   Malonyl-acyl-carrierprotein- + Acetyl-ACP -> CO2 + Acetoacetyl-ACP + ACP  (cytosol)
   Genes: DGEO_RS04855 and DGEO_RS04835
   KEGG R04355

11. (3R)-3-Hydroxybutanoyl-[acyl-carrier protein]:NADP+ oxidoreductase, EC 1.1.1.100, 2.3.1.85, 2.3.1.86
   NADP + (R)-3-Hydroxybutanoyl-[acyl-carrier protein] <-> NADPH + Acetoacetyl-ACP  (cytosol)
   Genes: DGEO_RS00710 and DGEO_RS12590 and DGEO_RS06800 and DGEO_RS09325 and DGEO_RS00375 and DGEO_RS03140 and DGEO_RS04845
   KEGG R04533

12. fatty-acyl-ACP synthase (n-C14:0ACP), mitochondrial
   H2O + 2 NADP + CO2 + Myristoyl-ACP + ACP -> 2 NADPH + 2 H+ + Dodecanoyl-ACP + Malonyl-acyl-carrierprotein-  (cytosol)

13. hexanoyl-[acyl-carrier protein]:malonyl-[acyl-carrier-protein] C-acyltransferase (decarboxylating), EC 2.3.1.179, 2.3.1.180, 2.3.1.41
   H+ + Hexanoyl-ACP + Malonyl-acyl-carrierprotein- -> CO2 + 3-oxooctanoyl-acp + ACP  (cytosol)
   Genes: DGEO_RS04855 and DGEO_RS04835
   KEGG R04957

14. (3R)-3-Hydroxyoctanoyl-[acyl-carrier-protein]:NADP+ oxidoreductase, EC 1.1.1.100, 2.3.1.85, 2.3.1.86
   NADP + (R)-3-Hydroxyoctanoyl-[acyl-carrier protein] <-> NADPH + H+ + 3-oxooctanoyl-acp  (cytosol)
   Genes: DGEO_RS00710 and DGEO_RS12590 and DGEO_RS06800 and DGEO_RS09325 and DGEO_RS00375 and DGEO_RS03140 and DGEO_RS04845
   KEGG R04536

15. Decanoyl-[acyl-carrier protein]:malonyl-[acyl-carrier-protein] C-acyltransferase (decarboxylating), EC 2.3.1.179, 2.3.1.180, 2.3.1.41
   Decanoyl-ACP + Malonyl-acyl-carrierprotein- -> CO2 + 3-oxododecanoyl-acp + ACP  (cytosol)
   Genes: DGEO_RS04855 and DGEO_RS04835
   KEGG R04963

16. (3R)-3-Hydroxydodecanoyl-[acyl-carrier-protein]:NADP+ oxidoreductase, EC 1.1.1.100, 2.3.1.85, 2.3.1.86
   NADP + D-3-Hydroxydodecanoyl-[acp] <-> NADPH + 3-oxododecanoyl-acp  (cytosol)
   Genes: DGEO_RS00710 and DGEO_RS12590 and DGEO_RS06800 and DGEO_RS09325 and DGEO_RS00375 and DGEO_RS03140 and DGEO_RS04845
   KEGG R04964

17. Tetradecanoyl-[acyl-carrier protein]:malonyl-[acyl-carrier-protein] C-acyltransferase (decarboxylating), EC 2.3.1.179, 2.3.1.180, 2.3.1.41
   Myristoyl-ACP + Malonyl-acyl-carrierprotein- -> CO2 + 3-oxohexadecanoyl-acp + ACP  (cytosol)
   Genes: DGEO_RS04855 and DGEO_RS04835
   KEGG R04968

18. (3R)-3-Hydroxypalmitoyl-[acyl-carrier-protein]:NADP+ oxidoreductase, EC 1.1.1.100, 2.3.1.85, 2.3.1.86
   NADP + R-3-hydroxypalmitoyl-acyl-carrierprotein- <-> NADPH + 3-oxohexadecanoyl-acp  (cytosol)
   Genes: DGEO_RS00710 and DGEO_RS12590 and DGEO_RS06800 and DGEO_RS09325 and DGEO_RS00375 and DGEO_RS03140 and DGEO_RS04845
   KEGG R04543

19. Octanoyl-[acyl-carrier protein]:malonyl-[acyl-carrier-protein] C-acyltransferase (decarboxylating), EC 2.3.1.179, 2.3.1.180, 2.3.1.41
   Octanoyl-ACP + Malonyl-acyl-carrierprotein- -> CO2 + 3-oxodecanoyl-acp + ACP  (cytosol)
   Genes: DGEO_RS04855 and DGEO_RS04835
   KEGG R04960

20. (3R)-3-Hydroxydecanoyl-[acyl-carrier-protein]:NADP+ oxidoreductase, EC 1.1.1.100, 2.3.1.85, 2.3.1.86
   NADP + (R)-3-Hydroxydecanoyl-[acyl-carrier protein] <-> NADPH + H+ + 3-oxodecanoyl-acp  (cytosol)
   Genes: DGEO_RS00710 and DGEO_RS12590 and DGEO_RS06800 and DGEO_RS09325 and DGEO_RS00375 and DGEO_RS03140 and DGEO_RS04845
   KEGG R04534

21. Decanoyl-[acyl-carrier protein]:malonyl-CoA C-acyltransferase(decarboxylating, oxoacyl- and enoyl-reducing), EC 1.3.1.9, 2.3.1.86
   NADH + 2 H+ + (2E)-Decenoyl-[acp] -> NAD + Decanoyl-ACP  (cytosol)
   Genes: DGEO_RS03910
   KEGG R04961

22. Butyryl-[acyl-carrier protein]:malonyl-CoA C-acyltransferase(decarboxylating, oxoacyl- and enoyl-reducing), EC 1.3.1.9, 2.3.1.86
   NADH + 2 H+ + But-2-enoyl-[acyl-carrier protein] -> NAD + Butyryl-ACP  (cytosol)
   Genes: DGEO_RS03910
   KEGG R04429

23. rxn07579, EC 1.3.1.-, 1.3.1.9
   NADH + H+ + (2E)-Octadecenoyl-[acp] <-> NAD + Stearoyl-[acyl-carrier protein]  (cytosol)
   Genes: DGEO_RS03910
   KEGG R07765

24. fatty-acid--CoA ligase (hexadecenoate), peroxisomal
   ATP + CoA + hexadecenoate -> PPi + AMP + Hexadecenoyl-CoA  (cytosol)
   Genes: DGEO_RS02375 and DGEO_RS08045

25. Octanoyl-[acyl-carrier protein]:malonyl-CoA C-acyltransferase(decarboxylating, oxoacyl- and enoyl-reducing), EC 1.3.1.9, 2.3.1.86
   NADH + H+ + (2E)-Octenoyl-[acp] -> NAD + Octanoyl-ACP  (cytosol)
   Genes: DGEO_RS03910
   KEGG R04958

26. Palmitate:CoA ligase (AMP-forming), EC 6.2.1.3
   ATP + CoA + Palmitate -> PPi + AMP + H+ + Palmitoyl-CoA  (cytosol)
   Genes: DGEO_RS02375 and DGEO_RS08045
   KEGG R01280

27. Hexadecanoyl-[acyl-carrier protein]:malonyl-CoA C-acyltransferase(decarboxylating, oxoacyl- and enoyl-reducing), EC 1.3.1.9, 2.3.1.86
   NADH + H+ + (2E)-Hexadecenoyl-[acp] -> NAD + hexadecanoyl-acp  (cytosol)
   Genes: DGEO_RS03910
   KEGG R04969

28. Tetradecanoyl-[acyl-carrier protein]:malonyl-CoA C-acyltransferase(decarboxylating, oxoacyl- and enoyl-reducing), EC 1.3.1.9, 2.3.1.86
   NADH + 2 H+ + (2E)-Tetradecenoyl-[acp] -> NAD + Myristoyl-ACP  (cytosol)
   Genes: DGEO_RS03910
   KEGG R04966

29. Hexanoyl-[acyl-carrier protein]:malonyl-CoA C-acyltransferase(decarboxylating, oxoacyl- and enoyl-reducing), EC 1.3.1.9, 2.3.1.86
   NADH + H+ + (2E)-Hexenoyl-[acp] -> NAD + Hexanoyl-ACP  (cytosol)
   Genes: DGEO_RS03910
   KEGG R04955

Genes: DGEO_RS04855, DGEO_RS04835, DGEO_RS05000, DGEO_RS05005, DGEO_RS13500, DGEO_RS03910, DGEO_RS04840, DGEO_RS00710, DGEO_RS12590, DGEO_RS06800, DGEO_RS09325, DGEO_RS00375, DGEO_RS03140, DGEO_RS04845, DGEO_RS02375, DGEO_RS08045

Subsystem: Fatty acid biosynthesis